One subsystem of EMBL GEMs Clostridium polysaccharolyticum DSM 1801, a genome-scale metabolic model of Clostridium polysaccharolyticum DSM 1801: 3 reactions and 1 gene.
The model file names no subsystems; reactions are grouped by the subsystem or pathway that their identifiers have in BiGG, VMH, KEGG or MetaCyc, so a group may be only a fragment of its pathway.

- Acetyl-CoA + H2O + 2,3,4,5-Tetrahydrodipicolinate -> Coenzyme A + N-Acetyl-L-2-amino-6-oxopimelate in the cytosol. L-2,3,4,5-tetrahydrodipicolinate N2-acetyltransferase (EC 2.3.1.89), no gene assigned.
- L-Glutamate + N-Acetyl-L-2-amino-6-oxopimelate <-> 2-Oxoglutarate + N6-Acetyl-LL-2,6-diaminoheptanedioate in the cytosol. E N-acetyl-L,L-diaminopimelate aminotransferase (EC 2.6.1.-), encoded by WP_092478555.1.
- H2O + N6-Acetyl-LL-2,6-diaminoheptanedioate <-> LL-2,6-Diaminoheptanedioate + Acetate in the cytosol. N-acetyl-L,L-diaminopimelate deacetylase (EC 3.5.1.47), no gene assigned.

Subsystem: Lysine biosynthesis